One subsystem of Path2Models BMID000000141443, a genome-scale metabolic model of Neisseria meningitidis serogroup C / serotype 2a (strain ATCC 700532 / FAM18): 2 reactions and 2 genes.
The model assigns no subsystems; reactions are grouped by the KEGG pathway of their KEGG reaction, so a group may be only a fragment of its pathway. Arrows are two-way because the pipeline did not curate directions.

- 2 H(+) + 2-oxoadipate(2-) + Enzyme N6-(lipoyl)lysine <-> CO(2) + [Dihydrolipoyllysine-residue succinyltransferase] S-glutaryldihydrolipoyllysine in the intracellular. 2-Oxoadipate:lipoamde 2-oxidoreductase(decarboxylating and acceptor-succinylating) (EC 1.2.4.2), encoded by NMC0931.
- dihydrolipoylprotein + glutaryl-CoA(5-) <-> CoA + [Dihydrolipoyllysine-residue succinyltransferase] S-glutaryldihydrolipoyllysine in the intracellular. Glutaryl-CoA:dihydrolipoamide S-succinyltransferase (EC 2.3.1.61), encoded by NMC0932.

Genes: NMC0931, NMC0932

Subsystem: Lysine degradation